Cardiolipin Biosynthesis CL(16:1(9Z)/18:1(9Z)/14:0/22:6(4Z,7Z,10Z,13Z,16Z,19Z)) (SMP0640868)

Organism: Rattus norvegicus
Category: Metabolite Pathway / Metabolic
Propagated by homology from SMP0210021

Description
Cardiolipin (CL) is an important component of the inner mitochondrial membrane where it constitutes about 20% of the total lipid composition. It is essential for the optimal function of numerous enzymes that are involved in mitochondrial energy metabolism (Wikipedia). Cardiolipin biosynthesis occurs mainly in the mitochondria, but there also exists an alternative synthesis route for CDP-diacylglycerol that takes place in the endoplasmic reticulum. This second route may supplement this pathway. All membrane-localized enzymes are coloured dark green in the image. First, dihydroxyacetone phosphate (or glycerone phosphate) from glycolysis is used by the cytosolic enzyme glycerol-3-phosphate dehydrogenase [NAD(+)] to synthesize sn-glycerol 3-phosphate. Second, the mitochondrial outer membrane enzyme glycerol-3-phosphate acyltransferase esterifies an acyl-group to the sn-1 position of sn-glycerol 3-phosphate to form 1-acyl-sn-glycerol 3-phosphate (lysophosphatidic acid or LPA). Third, the enzyme 1-acyl-sn-glycerol-3-phosphate acyltransferase converts LPA into phosphatidic acid (PA or 1,2-diacyl-sn-glycerol 3-phosphate) by esterifying an acyl-group to the sn-2 position of the glycerol backbone. PA is then transferred to the inner mitochondrial membrane to continue cardiolipin synthesis. Fourth, magnesium-dependent phosphatidate cytidylyltransferase catalyzes the conversion of PA into CDP-diacylglycerol. Fifth, CDP-diacylglycerol--glycerol-3-phosphate 3-phosphatidyltransferase synthesizes phosphatidylglycerophosphate (PGP). Sixth, phosphatidylglycerophosphatase and protein-tyrosine phosphatase dephosphorylates PGP to form phosphatidylglycerol (PG). Last, cardiolipin synthase catalyzes the synthesis of cardiolipin by transferring a phosphatidyl group from a second CDP-diacylglycerol to PG. It requires a divalent metal cation cofactor.

References
PMID 15057822, PMID 22673903, PMID 15489334, PMID 15632090